Glycerophospholipid metabolism in Kingella oralis ATCC 51147
Subsystem of EMBL GEMs Kingella oralis ATCC 51147, a genome-scale metabolic model of Kingella oralis ATCC 51147. It holds 163 reactions and 21 genes.
The model file names no subsystems; reactions are grouped by the subsystem or pathway that their identifiers have in BiGG, VMH, KEGG or MetaCyc, so a group may be only a fragment of its pathway.

- 2-Acyl-sn-glycero-3-phosphoethanolamine (n-C14:0) + ATP + Tetradecanoate (n-C14:0) → AMP + Phosphatidylethanolamine (ditetradecanoyl, n-C14:0) + Diphosphate in the cytosol. 2-acyl-glycerophospho-ethanolamine acyltransferase (n-C14:0), encoded by H3L93_RS05770.
- 2-Acyl-sn-glycero-3-phosphoethanolamine (n-C14:1) + ATP + Tetradecenoate (n-C14:1) → AMP + Phosphatidylethanolamine (ditetradec-7-enoyl, n-C14:1) + Diphosphate in the cytosol. 2-acyl-glycerophospho-ethanolamine acyltransferase (n-C14:1), encoded by H3L93_RS05770.
- 2-Acyl-sn-glycero-3-phosphoethanolamine (n-C16:0) + ATP + Hexadecanoate (n-C16:0) → AMP + Phosphatidylethanolamine (dihexadecanoyl, n-C16:0) + Diphosphate in the cytosol. 2-acyl-glycerophospho-ethanolamine acyltransferase (n-C16:0) (EC 2.3.1.40), encoded by H3L93_RS05770.
- 2-Acyl-sn-glycero-3-phosphoethanolamine (n-C16:1) + ATP + Hexadecenoate (n-C16:1) → AMP + Phosphatidylethanolamine (dihexadec-9enoyl, n-C16:1) + Diphosphate in the cytosol. 2-acyl-glycerophospho-ethanolamine acyltransferase (n-C16:1), encoded by H3L93_RS05770.
- 2-Acyl-sn-glycero-3-phosphoethanolamine (n-C18:0) + ATP + Octadecanoate (n-C18:0) → AMP + Phosphatidylethanolamine (dioctadecanoyl, n-C18:0) + Diphosphate in the cytosol. 2-acyl-glycerophospho-ethanolamine acyltransferase (n-C18:0) (EC 2.3.1.40), encoded by H3L93_RS05770.
- 2-Acyl-sn-glycero-3-phosphoglycerol (n-C14:0) + ATP + Tetradecanoate (n-C14:0) → AMP + Phosphatidylglycerol (ditetradecanoyl, n-C14:0) + Diphosphate in the cytosol. 2-acyl-glycerophospho-glycerol acyltransferase (n-C14:0), encoded by H3L93_RS05770.
- 2-Acyl-sn-glycero-3-phosphoglycerol (n-C14:1) + ATP + Tetradecenoate (n-C14:1) → AMP + Phosphatidylglycerol (ditetradec-7-enoyl, n-C14:1) + Diphosphate in the cytosol. 2-acyl-glycerophospho-glycerol acyltransferase (n-C14:1), encoded by H3L93_RS05770.
- 2-Acyl-sn-glycero-3-phosphoglycerol (n-C16:0) + ATP + Hexadecanoate (n-C16:0) → AMP + Phosphatidylglycerol (dihexadecanoyl, n-C16:0) + Diphosphate in the cytosol. 2-acyl-glycerophospho-glycerol acyltransferase (n-C16:0), encoded by H3L93_RS05770.
- 2-Acyl-sn-glycero-3-phosphoglycerol (n-C16:1) + ATP + Hexadecenoate (n-C16:1) → AMP + Phosphatidylglycerol (dihexadec-9-enoyl, n-C16:1) + Diphosphate in the cytosol. 2-acyl-glycerophospho-glycerol acyltransferase (n-C16:1), encoded by H3L93_RS05770.
- 2-Acyl-sn-glycero-3-phosphoglycerol (n-C18:0) + ATP + Octadecanoate (n-C18:0) → AMP + Phosphatidylglycerol (dioctadecanoyl, n-C18:0) + Diphosphate in the cytosol. 2-acyl-glycerophospho-glycerol acyltransferase (n-C18:0), encoded by H3L93_RS05770.
- Dodecanoyl-ACP (n-C12:0ACP) + H+ + Phosphate → Acyl carrier protein + Dodecanoly-phosphate (n-C12:0) in the cytosol. Acyl-(acyl carrier protein):phosphate acyltransferase (C12:0), encoded by plsX and WP_040559011.1.
- Dodecanoly-phosphate (n-C12:0) + Glycerol 3-phosphate → 1-dodecanoyl-sn-glycerol 3-phosphate + H+ + Phosphate in the cytosol. Acyl-phosphate:glycerol-3-phosphate acyltransferase (C12:0), encoded by WP_003794193.1.
- 1-dodecanoyl-sn-glycerol 3-phosphate + Dodecanoyl-ACP (n-C12:0ACP) → Acyl carrier protein + 1,2-didodecanoyl-sn-glycerol 3-phosphate in the cytosol. 1-tetradecanoyl-sn-glycerol 3-phosphate O-acyltransferase (n-C12:0) (EC 2.3.1.51), encoded by H3L93_RS01650 or H3L93_RS00895.
- CTP + H+ + 1,2-didodecanoyl-sn-glycerol 3-phosphate → CDP-1,2-didodecanoylglycerol + Diphosphate in the cytosol. CDP-diacylglycerol synthetase (n-C12:0) (EC 2.7.7.41), encoded by H3L93_RS11430 or H3L93_RS01645.
- CDP-1,2-didodecanoylglycerol + Glycerol 3-phosphate → CMP + H+ + Phosphatidylglycerophosphate (didodecanoyl, n-C12:0) in the cytosol. Phosphatidylglycerol synthase (n-C12:0) (EC 2.7.8.5), encoded by pgsA.
- H2O + Phosphatidylglycerophosphate (didodecanoyl, n-C12:0) → Phosphatidylglycerol (didodecanoyl, n-C12:0) + Phosphate in the cytosol. Phosphatidylglycerol phosphate phosphatase (n-C14:0) (EC 3.1.3.27), encoded by WP_003796787.1 or H3L93_RS01325.
- CDP-1,2-didodecanoylglycerol + L-Serine → CMP + H+ + Phosphatidylserine (didodecanoyl, n-C12:0) in the cytosol. Phosphatidylserine syntase (n-C12:0) (EC 2.7.8.8), encoded by pssA.
- H+ + Phosphatidylserine (didodecanoyl, n-C12:0) → CO2 + Phosphatidylethanolamine (didodecanoyl, n-C12:0) in the cytosol. Phosphatidylserine decarboxylase (n-C12:0) (EC 4.1.1.65), encoded by H3L93_RS08855 or asd.
- H2O + 1,2-didodecanoyl-sn-glycerol 3-phosphate → 1,2-Diacyl-sn-glycerol (didodecanoyl, n-C12:0) + Phosphate in the cytosol. Phosphatidate phosphatase (n-C12:0), encoded by WP_003796787.1.
- 1,2-Diacyl-sn-glycerol (didodecanoyl, n-C12:0) + ATP → ADP + H+ + 1,2-didodecanoyl-sn-glycerol 3-phosphate in the cytosol. Diacylglycerol kinase (n-C12:0), encoded by H3L93_RS09220.
- H+ + Myristoyl-ACP (n-C14:0ACP) + Phosphate → Acyl carrier protein + Tetradecanoyl-phosphate (n-C14:0) in the cytosol. Acyl-(acyl carrier protein):phosphate acyltransferase (C14:0), encoded by plsX and WP_040559011.1.
- Glycerol 3-phosphate + Tetradecanoyl-phosphate (n-C14:0) → 1-tetradecanoyl-sn-glycerol 3-phosphate + H+ + Phosphate in the cytosol. Acyl-phosphate:glycerol-3-phosphate acyltransferase (C14:0), encoded by WP_003794193.1.
- 1-tetradecanoyl-sn-glycerol 3-phosphate + Myristoyl-ACP (n-C14:0ACP) → Acyl carrier protein + 1,2-ditetradecanoyl-sn-glycerol 3-phosphate in the cytosol. 1-tetradecanoyl-sn-glycerol 3-phosphate O-acyltransferase (n-C14:0) (EC 2.3.1.51), encoded by H3L93_RS00895.
- CTP + H+ + 1,2-ditetradecanoyl-sn-glycerol 3-phosphate → CDP-1,2-ditetradecanoylglycerol + Diphosphate in the cytosol. CDP-diacylglycerol synthetase (n-C14:0) (EC 2.7.7.41), encoded by H3L93_RS01645.
- CDP-1,2-ditetradecanoylglycerol + Glycerol 3-phosphate → CMP + H+ + Phosphatidylglycerophosphate (ditetradecanoyl, n-C14:0) in the cytosol. Phosphatidylglycerol synthase (n-C14:0), encoded by pgsA.
- H2O + Phosphatidylglycerophosphate (ditetradecanoyl, n-C14:0) → Phosphatidylglycerol (ditetradecanoyl, n-C14:0) + Phosphate in the cytosol. Phosphatidylglycerol phosphate phosphatase (n-C14:0), encoded by WP_003796787.1.
- CDP-1,2-ditetradecanoylglycerol + L-Serine → CMP + H+ + Phosphatidylserine (ditetradecanoyl, n-C14:0) in the cytosol. Phosphatidylserine syntase (n-C14:0), no gene assigned.
- H+ + Phosphatidylserine (ditetradecanoyl, n-C14:0) → CO2 + Phosphatidylethanolamine (ditetradecanoyl, n-C14:0) in the cytosol. Phosphatidylserine decarboxylase (n-C14:0), encoded by H3L93_RS08855 or asd.
- H2O + 1,2-ditetradecanoyl-sn-glycerol 3-phosphate → 1,2-Diacyl-sn-glycerol (ditetradecanoyl, n-C14:0) + Phosphate in the cytosol. Phosphatidate phosphatase (n-C14:0), encoded by WP_003796787.1.
- 1,2-Diacyl-sn-glycerol (ditetradecanoyl, n-C14:0) + ATP → ADP + H+ + 1,2-ditetradecanoyl-sn-glycerol 3-phosphate in the cytosol. Diacylglycerol kinase (n-C14:0), encoded by H3L93_RS09220.
- H+ + Phosphate + Cis-tetradec-7-enoyl-[acyl-carrier protein] (n-C14:1) → Acyl carrier protein + Tetradecanoyl-phosphate (n-C14:1) in the cytosol. Acyl-(acyl carrier protein):phosphate acyltransferase (C14:1), encoded by plsX and WP_040559011.1.
- Glycerol 3-phosphate + Tetradecanoyl-phosphate (n-C14:1) → 1-tetradec-7-enoyl-sn-glycerol 3-phosphate + H+ + Phosphate in the cytosol. Acyl-phosphate:glycerol-3-phosphate acyltransferase (C14:1), encoded by WP_003794193.1.
- 1-tetradec-7-enoyl-sn-glycerol 3-phosphate + Cis-tetradec-7-enoyl-[acyl-carrier protein] (n-C14:1) → Acyl carrier protein + 1,2-ditetradec-7-enoyl-sn-glycerol 3-phosphate in the cytosol. 1-tetradec-7-enoyl-sn-glycerol 3-phosphate O-acyltransferase (n-C14:1) (EC 2.3.1.51), encoded by H3L93_RS00895.
- CTP + H+ + 1,2-ditetradec-7-enoyl-sn-glycerol 3-phosphate → CDP-1,2-ditetradec-7-enoylglycerol + Diphosphate in the cytosol. CDP-diacylglycerol synthetase (n-C14:1) (EC 2.7.7.41), encoded by H3L93_RS01645.
- CDP-1,2-ditetradec-7-enoylglycerol + Glycerol 3-phosphate → CMP + H+ + Phosphatidylglycerophosphate (ditetradec-7-enoyl, n-C14:1) in the cytosol. Phosphatidylglycerol synthase (n-C14:1), encoded by pgsA.
- H2O + Phosphatidylglycerophosphate (ditetradec-7-enoyl, n-C14:1) → Phosphatidylglycerol (ditetradec-7-enoyl, n-C14:1) + Phosphate in the cytosol. Phosphatidylglycerol phosphate phosphatase (n-C14:1), encoded by WP_003796787.1.
- CDP-1,2-ditetradec-7-enoylglycerol + L-Serine → CMP + H+ + Phosphatidylserine (ditetradec-7-enoyl, n-C14:1) in the cytosol. Phosphatidylserine syntase (n-C14:1), no gene assigned.
- H+ + Phosphatidylserine (ditetradec-7-enoyl, n-C14:1) → CO2 + Phosphatidylethanolamine (ditetradec-7-enoyl, n-C14:1) in the cytosol. Phosphatidylserine decarboxylase (n-C14:1), encoded by H3L93_RS08855 or asd.
- H2O + 1,2-ditetradec-7-enoyl-sn-glycerol 3-phosphate → 1,2-Diacyl-sn-glycerol (ditetradec-7-enoyl, n-C14:1) + Phosphate in the cytosol. Phosphatidate phosphatase (n-C14:1), encoded by WP_003796787.1.
- 1,2-Diacyl-sn-glycerol (ditetradec-7-enoyl, n-C14:1) + ATP → ADP + H+ + 1,2-ditetradec-7-enoyl-sn-glycerol 3-phosphate in the cytosol. Diacylglycerol kinase (n-C14:1), encoded by H3L93_RS09220.
- H+ + Palmitoyl-ACP (n-C16:0ACP) + Phosphate → Acyl carrier protein + Hexadecanoyl-phosphate (n-C16:0) in the cytosol. Acyl-(acyl carrier protein):phosphate acyltransferase (C16:0), encoded by plsX and WP_040559011.1.
- Glycerol 3-phosphate + Hexadecanoyl-phosphate (n-C16:0) → 1-hexadecanoyl-sn-glycerol 3-phosphate + H+ + Phosphate in the cytosol. Acyl-phosphate:glycerol-3-phosphate acyltransferase (C16:0), encoded by WP_003794193.1.
- 1-hexadecanoyl-sn-glycerol 3-phosphate + Palmitoyl-ACP (n-C16:0ACP) → Acyl carrier protein + 1,2-dihexadecanoyl-sn-glycerol 3-phosphate in the cytosol. 1-hexadecanoyl-sn-glycerol 3-phosphate O-acyltransferase (n-C16:0) (EC 2.3.1.51), encoded by H3L93_RS07250 or H3L93_RS01650 or H3L93_RS00895.
- CTP + H+ + 1,2-dihexadecanoyl-sn-glycerol 3-phosphate → CDP-1,2-dihexadecanoylglycerol + Diphosphate in the cytosol. CDP-diacylglycerol synthetase (n-C16:0) (EC 2.7.7.41), encoded by H3L93_RS11430 or H3L93_RS01645.
- CDP-1,2-dihexadecanoylglycerol + Glycerol 3-phosphate → CMP + H+ + Phosphatidylglycerophosphate (dihexadecanoyl, n-C16:0) in the cytosol. Phosphatidylglycerol synthase (n-C16:0) (EC 2.7.8.5), encoded by pgsA.
- H2O + Phosphatidylglycerophosphate (dihexadecanoyl, n-C16:0) → Phosphatidylglycerol (dihexadecanoyl, n-C16:0) + Phosphate in the cytosol. Phosphatidylglycerol phosphate phosphatase (n-C16:0) (EC 3.1.3.27), encoded by WP_003796787.1 or H3L93_RS01325.
- CDP-1,2-dihexadecanoylglycerol + L-Serine → CMP + H+ + Phosphatidylserine (dihexadecanoyl, n-C16:0) in the cytosol. Phosphatidylserine syntase (n-C16:0) (EC 2.7.8.8), encoded by pssA.
- H+ + Phosphatidylserine (dihexadecanoyl, n-C16:0) → CO2 + Phosphatidylethanolamine (dihexadecanoyl, n-C16:0) in the cytosol. Phosphatidylserine decarboxylase (n-C16:0) (EC 4.1.1.65), encoded by H3L93_RS08855 or asd.
- H2O + 1,2-dihexadecanoyl-sn-glycerol 3-phosphate → 1,2-Diacyl-sn-glycerol (dihexadecanoyl, n-C16:0) + Phosphate in the cytosol. Phosphatidate phosphatase (n-C16:0) (EC 3.1.3.4), encoded by WP_003796787.1.
- 1,2-Diacyl-sn-glycerol (dihexadecanoyl, n-C16:0) + ATP → ADP + H+ + 1,2-dihexadecanoyl-sn-glycerol 3-phosphate in the cytosol. Diacylglycerol kinase (n-C16:0) (EC 2.7.1.107), encoded by H3L93_RS09220.
- H+ + Cis-hexadec-9-enoyl-[acyl-carrier protein] (n-C16:1) + Phosphate → Acyl carrier protein + Hexadecanoyl-phosphate (n-C16:1) in the cytosol. Acyl-(acyl carrier protein):phosphate acyltransferase (C16:1), encoded by plsX and WP_040559011.1.
- Glycerol 3-phosphate + Hexadecanoyl-phosphate (n-C16:1) → 1-hexadec-9-enoyl-sn-glycerol 3-phosphate + H+ + Phosphate in the cytosol. Acyl-phosphate:glycerol-3-phosphate acyltransferase (C16:1), encoded by WP_003794193.1.
- 1-hexadec-9-enoyl-sn-glycerol 3-phosphate + Cis-hexadec-9-enoyl-[acyl-carrier protein] (n-C16:1) → Acyl carrier protein + 1,2-dihexadec-9-enoyl-sn-glycerol 3-phosphate in the cytosol. 1-hexadec-7-enoyl-sn-glycerol 3-phosphate O-acyltransferase (n-C16:1) (EC 2.3.1.51), encoded by H3L93_RS01650 or H3L93_RS00895.
- CTP + H+ + 1,2-dihexadec-9-enoyl-sn-glycerol 3-phosphate → CDP-1,2-dihexadec-9-enoylglycerol + Diphosphate in the cytosol. CDP-diacylglycerol synthetase (n-C16:1) (EC 2.7.7.41), encoded by H3L93_RS11430 or H3L93_RS01645.
- CDP-1,2-dihexadec-9-enoylglycerol + Glycerol 3-phosphate → CMP + H+ + Phosphatidylglycerophosphate (dihexadec-9-enoyl, n-C16:1) in the cytosol. Phosphatidylglycerol synthase (n-C16:1) (EC 2.7.8.5), encoded by pgsA.
- H2O + Phosphatidylglycerophosphate (dihexadec-9-enoyl, n-C16:1) → Phosphatidylglycerol (dihexadec-9-enoyl, n-C16:1) + Phosphate in the cytosol. Phosphatidylglycerol phosphate phosphatase (n-C16:1) (EC 3.1.3.27), encoded by WP_003796787.1 or H3L93_RS01325.
- CDP-1,2-dihexadec-9-enoylglycerol + L-Serine → CMP + H+ + Phosphatidylserine (dihexadec-9-enoyl, n-C16:1) in the cytosol. Phosphatidylserine syntase (n-C16:1) (EC 2.7.8.8), encoded by pssA.
- H+ + Phosphatidylserine (dihexadec-9-enoyl, n-C16:1) → CO2 + Phosphatidylethanolamine (dihexadec-9enoyl, n-C16:1) in the cytosol. Phosphatidylserine decarboxylase (n-C16:1) (EC 4.1.1.65), encoded by H3L93_RS08855 or asd.
- H2O + 1,2-dihexadec-9-enoyl-sn-glycerol 3-phosphate → 1,2-Diacyl-sn-glycerol (dihexadec-9-enoyl, n-C16:1) + Phosphate in the cytosol. Phosphatidate phosphatase (n-C16:1), encoded by WP_003796787.1.
- 1,2-Diacyl-sn-glycerol (dihexadec-9-enoyl, n-C16:1) + ATP → ADP + H+ + 1,2-dihexadec-9-enoyl-sn-glycerol 3-phosphate in the cytosol. Diacylglycerol kinase (n-C16:1), encoded by H3L93_RS09220.
- H+ + Octadecanoyl-ACP (n-C18:0ACP) + Phosphate → Acyl carrier protein + Octadecanoyl-phosphate (n-C18:0) in the cytosol. Acyl-(acyl carrier protein):phosphate acyltransferase (C18:0), encoded by plsX and WP_040559011.1.
- Glycerol 3-phosphate + Octadecanoyl-phosphate (n-C18:0) → 1-octadecanoyl-sn-glycerol 3-phosphate + H+ + Phosphate in the cytosol. Acyl-phosphate:glycerol-3-phosphate acyltransferase (C18:0), encoded by WP_003794193.1.
- 1-octadecanoyl-sn-glycerol 3-phosphate + Octadecanoyl-ACP (n-C18:0ACP) → Acyl carrier protein + 1,2-dioctadecanoyl-sn-glycerol 3-phosphate in the cytosol. 1-octadecanoyl-sn-glycerol 3-phosphate O-acyltransferase (n-C18:0) (EC 2.3.1.51), encoded by H3L93_RS01650 or H3L93_RS00895.
- CTP + H+ + 1,2-dioctadecanoyl-sn-glycerol 3-phosphate → CDP-1,2-dioctadecanoylglycerol + Diphosphate in the cytosol. CDP-diacylglycerol synthetase (n-C18:0) (EC 2.7.7.41), encoded by H3L93_RS11430 or H3L93_RS01645.
- CDP-1,2-dioctadecanoylglycerol + Glycerol 3-phosphate → CMP + H+ + Phosphatidylglycerophosphate (dioctadecanoyl, n-C18:0) in the cytosol. Phosphatidylglycerol synthase (n-C18:0) (EC 2.7.8.5), encoded by pgsA.
- H2O + Phosphatidylglycerophosphate (dioctadecanoyl, n-C18:0) → Phosphatidylglycerol (dioctadecanoyl, n-C18:0) + Phosphate in the cytosol. Phosphatidylglycerol phosphate phosphatase (n-C18:0) (EC 3.1.3.27), encoded by WP_003796787.1 or H3L93_RS01325.
- CDP-1,2-dioctadecanoylglycerol + L-Serine → CMP + H+ + Phosphatidylserine (dioctadecanoyl, n-C18:0) in the cytosol. Phosphatidylserine syntase (n-C18:0) (EC 2.7.8.8), encoded by pssA.
- H+ + Phosphatidylserine (dioctadecanoyl, n-C18:0) → CO2 + Phosphatidylethanolamine (dioctadecanoyl, n-C18:0) in the cytosol. Phosphatidylserine decarboxylase (n-C18:0) (EC 4.1.1.65), encoded by H3L93_RS08855 or asd.
- H2O + 1,2-dioctadecanoyl-sn-glycerol 3-phosphate → 1,2-Diacyl-sn-glycerol (dioctadecanoyl, n-C18:0) + Phosphate in the cytosol. Phosphatidate phosphatase (n-C18:0), encoded by WP_003796787.1.
- 1,2-Diacyl-sn-glycerol (dioctadecanoyl, n-C18:0) + ATP → ADP + H+ + 1,2-dioctadecanoyl-sn-glycerol 3-phosphate in the cytosol. Diacylglycerol kinase (n-C18:0), encoded by H3L93_RS09220.
- H+ + Cis-octadec-11-enoyl-[acyl-carrier protein] (n-C18:1) + Phosphate → Acyl carrier protein + Octadecanoyl-phosphate (n-C18:1) in the cytosol. Acyl-(acyl carrier protein):phosphate acyltransferase (C18:1), encoded by plsX and WP_040559011.1.
- Glycerol 3-phosphate + Octadecanoyl-phosphate (n-C18:1) → 1-octadec-11-enoyl-sn-glycerol 3-phosphate + H+ + Phosphate in the cytosol. Acyl-phosphate:glycerol-3-phosphate acyltransferase (C18:1), encoded by WP_003794193.1.
- 1-octadec-11-enoyl-sn-glycerol 3-phosphate + Cis-octadec-11-enoyl-[acyl-carrier protein] (n-C18:1) → Acyl carrier protein + 1,2-dioctadec-11-enoyl-sn-glycerol 3-phosphate in the cytosol. 1-octadec-7-enoyl-sn-glycerol 3-phosphate O-acyltransferase (n-C18:1) (EC 2.3.1.51), encoded by H3L93_RS01650 or H3L93_RS00895.
- CTP + H+ + 1,2-dioctadec-11-enoyl-sn-glycerol 3-phosphate → CDP-1,2-dioctadec-11-enoylglycerol + Diphosphate in the cytosol. CDP-diacylglycerol synthetase (n-C18:1) (EC 2.7.7.41), encoded by H3L93_RS11430 or H3L93_RS01645.
- CDP-1,2-dioctadec-11-enoylglycerol + Glycerol 3-phosphate → CMP + H+ + Phosphatidylglycerophosphate (dioctadec-11-enoyl, n-C18:1) in the cytosol. Phosphatidylglycerol synthase (n-C18:1) (EC 2.7.8.5), encoded by pgsA.
- H2O + Phosphatidylglycerophosphate (dioctadec-11-enoyl, n-C18:1) → Phosphatidylglycerol (dioctadec-11-enoyl, n-C18:1) + Phosphate in the cytosol. Phosphatidylglycerol phosphate phosphatase (n-C18:1) (EC 3.1.3.27), encoded by WP_003796787.1 or H3L93_RS01325.
- CDP-1,2-dioctadec-11-enoylglycerol + L-Serine → CMP + H+ + Phosphatidylserine (dioctadec-11-enoyl, n-C18:1) in the cytosol. Phosphatidylserine syntase (n-C18:1) (EC 2.7.8.8), encoded by pssA.
- H+ + Phosphatidylserine (dioctadec-11-enoyl, n-C18:1) → CO2 + Phosphatidylethanolamine (dioctadec-11-enoyl, n-C18:1) in the cytosol. Phosphatidylserine decarboxylase (n-C18:1) (EC 4.1.1.65), encoded by H3L93_RS08855 or asd.
- H2O + 1,2-dioctadec-11-enoyl-sn-glycerol 3-phosphate → 1,2-Diacyl-sn-glycerol (dioctadec-11-enoyl, n-C18:1) + Phosphate in the cytosol. Phosphatidate phosphatase (n-C18:1), encoded by WP_003796787.1.
- 1,2-Diacyl-sn-glycerol (dioctadec-11-enoyl, n-C18:1) + ATP → ADP + H+ + 1,2-dioctadec-11-enoyl-sn-glycerol 3-phosphate in the cytosol. Diacylglycerol kinase (n-C18:1), encoded by H3L93_RS09220.
- H2O + Phosphatidylglycerophosphate (didodecanoyl, n-C12:0) → Phosphatidylglycerol (didodecanoyl, n-C12:0) + Phosphate in the periplasm. Phosphatidylglycerol phosphate phosphatase (periplasm, n-C14:0) (EC 3.1.3.27), encoded by WP_003796787.1 or H3L93_RS01325.
- 2 Phosphatidylglycerol (didodecanoyl, n-C12:0) ⇌ Cardiolipin (tetradodecanoyl, n-C12:0) + Glycerol in the periplasm. Cardiolipin synthase (periplasmic, n-C12:0), encoded by H3L93_RS06540 or cls.
- Cardiolipin (tetradodecanoyl, n-C12:0) + H2O → H+ + 1,2-didodecanoyl-sn-glycerol 3-phosphate + Phosphatidylglycerol (didodecanoyl, n-C12:0) in the periplasm. Cardiolipin hydrolase (periplasm, n-C12:0), no gene assigned.
- H2O + 1,2-didodecanoyl-sn-glycerol 3-phosphate → 1-dodecanoyl-sn-glycerol 3-phosphate + Dodecanoate (n-C12:0) + H+ in the periplasm. Phospholipase A2 (phosphatidate, n-C12:0) (periplasm) (EC 3.1.1.4), encoded by WP_003797366.1.
- 1-dodecanoyl-sn-glycerol 3-phosphate + H2O → Dodecanoate (n-C12:0) + Glycerol 3-phosphate + H+ in the periplasm. Lysophospholipase L1 (2-acylglycerophosphotidate, n-C12:0) (periplasm) (EC 3.1.1.5), encoded by WP_003797174.1.
- H2O + Phosphatidylglycerol (didodecanoyl, n-C12:0) → 1-Acyl-sn-glycero-3-phosphoglycerol (n-C12:0) + Dodecanoate (n-C12:0) + H+ in the periplasm. Phospholipase A2 (phosphatidylglycerol, n-C12:0) (periplasm), encoded by WP_003797366.1.
- 1-Acyl-sn-glycero-3-phosphoglycerol (n-C12:0) + H2O → Dodecanoate (n-C12:0) + Glycerophosphoglycerol + H+ in the periplasm. Lysophospholipase L1 (2-acylglycerophosphoglycerol, n-C12:0) (periplasm), encoded by WP_003797174.1.
- Glycerophosphoglycerol + H2O → Glycerol + Glycerol 3-phosphate + H+ in the periplasm. Glycerophosphodiester phosphodiesterase (Glycerophosphoglycerol) (EC 3.1.4.46), no gene assigned.
- 2 Phosphatidylglycerol (ditetradecanoyl, n-C14:0) ⇌ Cardiolipin (tetratetradecanoyl, n-C14:0) + Glycerol in the periplasm. Cardiolipin synthase (periplasmic, n-C14:0), encoded by H3L93_RS06540 or cls.
- Cardiolipin (tetratetradecanoyl, n-C14:0) + H2O → H+ + 1,2-ditetradecanoyl-sn-glycerol 3-phosphate + Phosphatidylglycerol (ditetradecanoyl, n-C14:0) in the periplasm. Cardiolipin hydrolase (periplasm, n-C14:0), no gene assigned.
- H2O + 1,2-ditetradecanoyl-sn-glycerol 3-phosphate → 1-tetradecanoyl-sn-glycerol 3-phosphate + H+ + Tetradecanoate (n-C14:0) in the periplasm. Phospholipase A2 (phosphatidate, n-C14:0) (periplasm) (EC 3.1.1.4), encoded by WP_003797366.1.
- 1-tetradecanoyl-sn-glycerol 3-phosphate + H2O → Glycerol 3-phosphate + H+ + Tetradecanoate (n-C14:0) in the periplasm. Lysophospholipase L1 (2-acylglycerophosphotidate, n-C14:0) (periplasm) (EC 3.1.1.5), encoded by WP_003797174.1.
- H2O + Phosphatidylglycerol (ditetradecanoyl, n-C14:0) → 2-Acyl-sn-glycero-3-phosphoglycerol (n-C14:0) + H+ + Tetradecanoate (n-C14:0) in the periplasm. Phospholipase A1 (phosphatidylglycerol, n-C14:0) (periplasm), encoded by WP_003797366.1.
- H2O + Phosphatidylglycerol (ditetradecanoyl, n-C14:0) → 1-Acyl-sn-glycero-3-phosphoglycerol (n-C14:0) + H+ + Tetradecanoate (n-C14:0) in the periplasm. Phospholipase A2 (phosphatidylglycerol, n-C14:0) (periplasm), encoded by WP_003797366.1.
- 1-Acyl-sn-glycero-3-phosphoglycerol (n-C14:0) + H2O → Glycerophosphoglycerol + H+ + Tetradecanoate (n-C14:0) in the periplasm. Lysophospholipase L1 (2-acylglycerophosphoglycerol, n-C14:0) (periplasm), encoded by WP_003797174.1.
- 2 Phosphatidylglycerol (ditetradec-7-enoyl, n-C14:1) ⇌ Cardiolipin (tetratetradec-7-enoyl, n-C14:1) + Glycerol in the periplasm. Cardiolipin synthase (periplasmic, n-C14:1), encoded by H3L93_RS06540 or cls.
- Cardiolipin (tetratetradec-7-enoyl, n-C14:1) + H2O → H+ + 1,2-ditetradec-7-enoyl-sn-glycerol 3-phosphate + Phosphatidylglycerol (ditetradec-7-enoyl, n-C14:1) in the periplasm. Cardiolipin hydrolase (periplasm, n-C14:1), no gene assigned.
- H2O + 1,2-ditetradec-7-enoyl-sn-glycerol 3-phosphate → 1-tetradec-7-enoyl-sn-glycerol 3-phosphate + H+ + Tetradecenoate (n-C14:1) in the periplasm. Phospholipase A2 (phosphatidate, n-C14:1) (periplasm) (EC 3.1.1.4), encoded by WP_003797366.1.
- 1-tetradec-7-enoyl-sn-glycerol 3-phosphate + H2O → Glycerol 3-phosphate + H+ + Tetradecenoate (n-C14:1) in the periplasm. Lysophospholipase L1 (2-acylglycerophosphotidate, n-C14:1) (periplasm) (EC 3.1.1.5), encoded by WP_003797174.1.
- H2O + Phosphatidylglycerol (ditetradec-7-enoyl, n-C14:1) → 2-Acyl-sn-glycero-3-phosphoglycerol (n-C14:1) + H+ + Tetradecenoate (n-C14:1) in the periplasm. Phospholipase A1 (phosphatidylglycerol, n-C14:1) (periplasm), encoded by WP_003797366.1.
- H2O + Phosphatidylglycerol (ditetradec-7-enoyl, n-C14:1) → 1-Acyl-sn-glycero-3-phosphoglycerol (n-C14:1) + H+ + Tetradecenoate (n-C14:1) in the periplasm. Phospholipase A2 (phosphatidylglycerol, n-C14:1) (periplasm), encoded by WP_003797366.1.
- 1-Acyl-sn-glycero-3-phosphoglycerol (n-C14:1) + H2O → Glycerophosphoglycerol + H+ + Tetradecenoate (n-C14:1) in the periplasm. Lysophospholipase L1 (2-acylglycerophosphoglycerol, n-C14:1) (periplasm), encoded by WP_003797174.1.
- 2 Phosphatidylglycerol (dihexadecanoyl, n-C16:0) ⇌ Cardiolipin (tetrahexadecanoyl, n-C16:0) + Glycerol in the periplasm. Cardiolipin synthase (periplasmic, n-C16:0), encoded by H3L93_RS06540 or cls.
- Cardiolipin (tetrahexadecanoyl, n-C16:0) + H2O → H+ + 1,2-dihexadecanoyl-sn-glycerol 3-phosphate + Phosphatidylglycerol (dihexadecanoyl, n-C16:0) in the periplasm. Cardiolipin hydrolase (periplasm, n-C16:0), no gene assigned.
- H2O + 1,2-dihexadecanoyl-sn-glycerol 3-phosphate → 1-hexadecanoyl-sn-glycerol 3-phosphate + H+ + Hexadecanoate (n-C16:0) in the periplasm. Phospholipase A2 (phosphatidate, n-C16:0) (periplasm) (EC 3.1.1.4), encoded by WP_003797366.1.
- 1-hexadecanoyl-sn-glycerol 3-phosphate + H2O → Glycerol 3-phosphate + H+ + Hexadecanoate (n-C16:0) in the periplasm. Lysophospholipase L1 (2-acylglycerophosphotidate, n-C16:0) (periplasm) (EC 3.1.1.5), encoded by WP_003797174.1.
- H2O + Phosphatidylglycerol (dihexadecanoyl, n-C16:0) → 2-Acyl-sn-glycero-3-phosphoglycerol (n-C16:0) + H+ + Hexadecanoate (n-C16:0) in the periplasm. Phospholipase A1 (phosphatidylglycerol, n-C16:0) (periplasm), encoded by WP_003797366.1.
- H2O + Phosphatidylglycerol (dihexadecanoyl, n-C16:0) → 1-Acyl-sn-glycero-3-phosphoglycerol (n-C16:0) + H+ + Hexadecanoate (n-C16:0) in the periplasm. Phospholipase A2 (phosphatidylglycerol, n-C16:0) (periplasm), encoded by WP_003797366.1.
- 1-Acyl-sn-glycero-3-phosphoglycerol (n-C16:0) + H2O → Glycerophosphoglycerol + H+ + Hexadecanoate (n-C16:0) in the periplasm. Lysophospholipase L1 (2-acylglycerophosphoglycerol, n-C16:0) (periplasm), encoded by WP_003797174.1.
- 2 Phosphatidylglycerol (dihexadec-9-enoyl, n-C16:1) ⇌ Cardiolipin (tetrahexadec-9-enoyl, n-C16:1) + Glycerol in the periplasm. Cardiolipin synthase (periplasmic, n-C16:1), encoded by H3L93_RS06540 or cls.
- Cardiolipin (tetrahexadec-9-enoyl, n-C16:1) + H2O → H+ + 1,2-dihexadec-9-enoyl-sn-glycerol 3-phosphate + Phosphatidylglycerol (dihexadec-9-enoyl, n-C16:1) in the periplasm. Cardiolipin hydrolase (periplasm, n-C16:1), no gene assigned.
- H2O + 1,2-dihexadec-9-enoyl-sn-glycerol 3-phosphate → 1-hexadec-9-enoyl-sn-glycerol 3-phosphate + H+ + Hexadecenoate (n-C16:1) in the periplasm. Phospholipase A2 (phosphatidate, n-C16:1) (periplasm), encoded by WP_003797366.1.
- 1-hexadec-9-enoyl-sn-glycerol 3-phosphate + H2O → Glycerol 3-phosphate + H+ + Hexadecenoate (n-C16:1) in the periplasm. Lysophospholipase L1 (2-acylglycerophosphotidate, n-C16:1) (periplasm), encoded by WP_003797174.1.
- H2O + Phosphatidylglycerol (dihexadec-9-enoyl, n-C16:1) → 2-Acyl-sn-glycero-3-phosphoglycerol (n-C16:1) + H+ + Hexadecenoate (n-C16:1) in the periplasm. Phospholipase A1 (phosphatidylglycerol, n-C16:1) (periplasm), encoded by WP_003797366.1.
- H2O + Phosphatidylglycerol (dihexadec-9-enoyl, n-C16:1) → 1-Acyl-sn-glycero-3-phosphoglycerol (n-C16:1) + H+ + Hexadecenoate (n-C16:1) in the periplasm. Phospholipase A2 (phosphatidylglycerol, n-C16:1) (periplasm), encoded by WP_003797366.1.
- 1-Acyl-sn-glycero-3-phosphoglycerol (n-C16:1) + H2O → Glycerophosphoglycerol + H+ + Hexadecenoate (n-C16:1) in the periplasm. Lysophospholipase L1 (2-acylglycerophosphoglycerol, n-C16:1) (periplasm), encoded by WP_003797174.1.
- 2 Phosphatidylglycerol (dioctadecanoyl, n-C18:0) ⇌ Cardiolipin (tetraoctadecanoyl, n-C18:0) + Glycerol in the periplasm. Cardiolipin synthase (periplasmic, n-C18:0), encoded by H3L93_RS06540 or cls.
- Cardiolipin (tetraoctadecanoyl, n-C18:0) + H2O → H+ + 1,2-dioctadecanoyl-sn-glycerol 3-phosphate + Phosphatidylglycerol (dioctadecanoyl, n-C18:0) in the periplasm. Cardiolipin hydrolase (periplasm, n-C18:0), no gene assigned.
- H2O + 1,2-dioctadecanoyl-sn-glycerol 3-phosphate → 1-octadecanoyl-sn-glycerol 3-phosphate + H+ + Octadecanoate (n-C18:0) in the periplasm. Phospholipase A2 (phosphatidate, n-C18:0) (periplasm) (EC 3.1.1.4), encoded by WP_003797366.1.
- 1-octadecanoyl-sn-glycerol 3-phosphate + H2O → Glycerol 3-phosphate + H+ + Octadecanoate (n-C18:0) in the periplasm. Lysophospholipase L1 (2-acylglycerophosphotidate, n-C18:0) (periplasm) (EC 3.1.1.5), encoded by WP_003797174.1.
- H2O + Phosphatidylglycerol (dioctadecanoyl, n-C18:0) → 2-Acyl-sn-glycero-3-phosphoglycerol (n-C18:0) + H+ + Octadecanoate (n-C18:0) in the periplasm. Phospholipase A1 (phosphatidylglycerol, n-C18:0) (periplasm), encoded by WP_003797366.1.
- H2O + Phosphatidylglycerol (dioctadecanoyl, n-C18:0) → 1-Acyl-sn-glycero-3-phosphoglycerol (n-C18:0) + H+ + Octadecanoate (n-C18:0) in the periplasm. Phospholipase A2 (phosphatidylglycerol, n-C18:0) (periplasm), encoded by WP_003797366.1.
- 1-Acyl-sn-glycero-3-phosphoglycerol (n-C18:0) + H2O → Glycerophosphoglycerol + H+ + Octadecanoate (n-C18:0) in the periplasm. Lysophospholipase L1 (2-acylglycerophosphoglycerol, n-C18:0) (periplasm), encoded by WP_003797174.1.
- 2 Phosphatidylglycerol (dioctadec-11-enoyl, n-C18:1) ⇌ Cardiolipin (tetraoctadec-11-enoyl, n-C18:1) + Glycerol in the periplasm. Cardiolipin synthase (periplasmic, n-C18:1), encoded by H3L93_RS06540 or cls.
- Cardiolipin (tetraoctadec-11-enoyl, n-C18:1) + H2O → H+ + 1,2-dioctadec-11-enoyl-sn-glycerol 3-phosphate + Phosphatidylglycerol (dioctadec-11-enoyl, n-C18:1) in the periplasm. Cardiolipin hydrolase (periplasm, n-C18:1), no gene assigned.
- H2O + 1,2-dioctadec-11-enoyl-sn-glycerol 3-phosphate → 1,2-Diacyl-sn-glycerol (dioctadec-11-enoyl, n-C18:1) + Phosphate in the periplasm. Phosphatidate phosphatase (periplasmic, n-C18:1), encoded by WP_003796787.1.
- H2O + 1,2-dioctadec-11-enoyl-sn-glycerol 3-phosphate → 1-octadec-11-enoyl-sn-glycerol 3-phosphate + H+ + Octadecenoate (n-C18:1) in the periplasm. Phospholipase A2 (phosphatidate, n-C18:1) (periplasm), encoded by WP_003797366.1.
- 1-octadec-11-enoyl-sn-glycerol 3-phosphate + H2O → Glycerol 3-phosphate + H+ + Octadecenoate (n-C18:1) in the periplasm. Lysophospholipase L1 (2-acylglycerophosphotidate, n-C18:1) (periplasm), encoded by WP_003797174.1.
- H2O + Phosphatidylglycerol (dioctadec-11-enoyl, n-C18:1) → 1-Acyl-sn-glycero-3-phosphoglycerol (n-C18:1) + H+ + Octadecenoate (n-C18:1) in the periplasm. Phospholipase A2 (phosphatidylglycerol, n-C18:1) (periplasm), encoded by WP_003797366.1.
- 1-Acyl-sn-glycero-3-phosphoglycerol (n-C18:1) + H2O → Glycerophosphoglycerol + H+ + Octadecenoate (n-C18:1) in the periplasm. Lysophospholipase L1 (2-acylglycerophosphoglycerol, n-C18:1) (periplasm), encoded by WP_003797174.1.
- H2O + Phosphatidylglycerophosphate (ditetradecanoyl, n-C14:0) → Phosphatidylglycerol (ditetradecanoyl, n-C14:0) + Phosphate in the periplasm. Phosphatidylglycerol phosphate phosphatase (periplasm, n-C14:0), encoded by WP_003796787.1.
- H2O + Phosphatidylglycerophosphate (ditetradec-7-enoyl, n-C14:1) → Phosphatidylglycerol (ditetradec-7-enoyl, n-C14:1) + Phosphate in the periplasm. Phosphatidylglycerol phosphate phosphatase (periplasm, n-C14:1), encoded by WP_003796787.1.
- H2O + Phosphatidylglycerophosphate (dihexadecanoyl, n-C16:0) → Phosphatidylglycerol (dihexadecanoyl, n-C16:0) + Phosphate in the periplasm. Phosphatidylglycerol phosphate phosphatase (periplasm, n-C16:0) (EC 3.1.3.27), encoded by WP_003796787.1 or H3L93_RS01325.
- H2O + Phosphatidylglycerophosphate (dihexadec-9-enoyl, n-C16:1) → Phosphatidylglycerol (dihexadec-9-enoyl, n-C16:1) + Phosphate in the periplasm. Phosphatidylglycerol phosphate phosphatase (periplasm, n-C16:1) (EC 3.1.3.27), encoded by WP_003796787.1 or H3L93_RS01325.
- H2O + Phosphatidylglycerophosphate (dioctadecanoyl, n-C18:0) → Phosphatidylglycerol (dioctadecanoyl, n-C18:0) + Phosphate in the periplasm. Phosphatidylglycerol phosphate phosphatase (periplasm, n-C18:0) (EC 3.1.3.27), encoded by WP_003796787.1 or H3L93_RS01325.
- H2O + Phosphatidylglycerophosphate (dioctadec-11-enoyl, n-C18:1) → Phosphatidylglycerol (dioctadec-11-enoyl, n-C18:1) + Phosphate in the periplasm. Phosphatidylglycerol phosphate phosphatase (periplasm, n-C18:1) (EC 3.1.3.27), encoded by WP_003796787.1 or H3L93_RS01325.
- H2O + Phosphatidylethanolamine (ditetradecanoyl, n-C14:0) → 2-Acyl-sn-glycero-3-phosphoethanolamine (n-C14:0) + H+ + Tetradecanoate (n-C14:0) in the periplasm. Phospholipase A1 (phosphatidylethanolamine, n-C14:0) (periplasm), encoded by WP_003797366.1.
- H2O + Phosphatidylethanolamine (ditetradec-7-enoyl, n-C14:1) → 2-Acyl-sn-glycero-3-phosphoethanolamine (n-C14:1) + H+ + Tetradecenoate (n-C14:1) in the periplasm. Phospholipase A1 (phosphatidylethanolamine, n-C14:1) (periplasm), encoded by WP_003797366.1.
- H2O + Phosphatidylethanolamine (dihexadecanoyl, n-C16:0) → 2-Acyl-sn-glycero-3-phosphoethanolamine (n-C16:0) + H+ + Hexadecanoate (n-C16:0) in the periplasm. Phospholipase A1 (phosphatidylethanolamine, n-C16:0) (periplasm) (EC 3.1.1.32), encoded by WP_003797366.1.
- H2O + Phosphatidylethanolamine (dihexadec-9enoyl, n-C16:1) → 2-Acyl-sn-glycero-3-phosphoethanolamine (n-C16:1) + H+ + Hexadecenoate (n-C16:1) in the periplasm. Phospholipase A1 (phosphatidylethanolamine, n-C16:1) (periplasm), encoded by WP_003797366.1.
- H2O + Phosphatidylethanolamine (dioctadecanoyl, n-C18:0) → 2-Acyl-sn-glycero-3-phosphoethanolamine (n-C18:0) + H+ + Octadecanoate (n-C18:0) in the periplasm. Phospholipase A1 (phosphatidylethanolamine, n-C18:0) (periplasm) (EC 3.1.1.32), encoded by WP_003797366.1.
- H2O + Phosphatidylethanolamine (didodecanoyl, n-C12:0) → 1-Acyl-sn-glycero-3-phosphoethanolamine (n-C12:0) + Dodecanoate (n-C12:0) + H+ in the periplasm. Phospholipase A2 (phosphatidylethanolamine, n-C12:0) (periplasm), encoded by WP_003797366.1.
- 1-Acyl-sn-glycero-3-phosphoethanolamine (n-C12:0) + H2O → Dodecanoate (n-C12:0) + Sn-Glycero-3-phosphoethanolamine + H+ in the periplasm. Lysophospholipase L1 (2-acylglycerophosphoethanolamine, n-C12:0) (periplasm), encoded by WP_003797174.1.
- H2O + Phosphatidylethanolamine (ditetradecanoyl, n-C14:0) → 1-Acyl-sn-glycero-3-phosphoethanolamine (n-C14:0) + H+ + Tetradecanoate (n-C14:0) in the periplasm. Phospholipase A2 (phosphatidylethanolamine, n-C14:0) (periplasm), encoded by WP_003797366.1.
- 1-Acyl-sn-glycero-3-phosphoethanolamine (n-C14:0) + H2O → Sn-Glycero-3-phosphoethanolamine + H+ + Tetradecanoate (n-C14:0) in the periplasm. Lysophospholipase L1 (2-acylglycerophosphoethanolamine, n-C14:0) (periplasm), encoded by WP_003797174.1.
- H2O + Phosphatidylethanolamine (ditetradec-7-enoyl, n-C14:1) → 1-Acyl-sn-glycero-3-phosphoethanolamine (n-C14:1) + H+ + Tetradecenoate (n-C14:1) in the periplasm. Phospholipase A2 (phosphatidylethanolamine, n-C14:1) (periplasm), encoded by WP_003797366.1.
- 1-Acyl-sn-glycero-3-phosphoethanolamine (n-C14:1) + H2O → Sn-Glycero-3-phosphoethanolamine + H+ + Tetradecenoate (n-C14:1) in the periplasm. Lysophospholipase L1 (2-acylglycerophosphoethanolamine, n-C14:1) (periplasm), encoded by WP_003797174.1.
- H2O + Phosphatidylethanolamine (dihexadecanoyl, n-C16:0) → 1-Acyl-sn-glycero-3-phosphoethanolamine (n-C16:0) + H+ + Hexadecanoate (n-C16:0) in the periplasm. Phospholipase A2 (phosphatidylethanolamine, n-C16:0) (periplasm), encoded by WP_003797366.1.
- 1-Acyl-sn-glycero-3-phosphoethanolamine (n-C16:0) + H2O → Sn-Glycero-3-phosphoethanolamine + H+ + Hexadecanoate (n-C16:0) in the periplasm. Lysophospholipase L1 (2-acylglycerophosphoethanolamine, n-C16:0) (periplasm), encoded by WP_003797174.1.
- H2O + Phosphatidylethanolamine (dihexadec-9enoyl, n-C16:1) → 1-Acyl-sn-glycero-3-phosphoethanolamine (n-C16:1) + H+ + Hexadecenoate (n-C16:1) in the periplasm. Phospholipase A2 (phosphatidylethanolamine, n-C16:1) (periplasm), encoded by WP_003797366.1.
- 1-Acyl-sn-glycero-3-phosphoethanolamine (n-C16:1) + H2O → Sn-Glycero-3-phosphoethanolamine + H+ + Hexadecenoate (n-C16:1) in the periplasm. Lysophospholipase L1 (2-acylglycerophosphoethanolamine, n-C16:1) (periplasm), encoded by WP_003797174.1.
- H2O + Phosphatidylethanolamine (dioctadecanoyl, n-C18:0) → 1-Acyl-sn-glycero-3-phosphoethanolamine (n-C18:0) + H+ + Octadecanoate (n-C18:0) in the periplasm. Phospholipase A2 (phosphatidylethanolamine, n-C18:0) (periplasm), encoded by WP_003797366.1.
- 1-Acyl-sn-glycero-3-phosphoethanolamine (n-C18:0) + H2O → Sn-Glycero-3-phosphoethanolamine + H+ + Octadecanoate (n-C18:0) in the periplasm. Lysophospholipase L1 (2-acylglycerophosphoethanolamine, n-C18:0) (periplasm), encoded by WP_003797174.1.
- H2O + Phosphatidylethanolamine (dioctadec-11-enoyl, n-C18:1) → 1-Acyl-sn-glycero-3-phosphoethanolamine (n-C18:1) + H+ + Octadecenoate (n-C18:1) in the periplasm. Phospholipase A2 (phosphatidylethanolamine, n-C18:1) (periplasm), encoded by WP_003797366.1.
- 1-Acyl-sn-glycero-3-phosphoethanolamine (n-C18:1) + H2O → Sn-Glycero-3-phosphoethanolamine + H+ + Octadecenoate (n-C18:1) in the periplasm. Lysophospholipase L1 (2-acylglycerophosphoethanolamine, n-C18:1) (periplasm), encoded by WP_003797174.1.
- Dodecanoyl-ACP (n-C12:0ACP) + Glycerol 3-phosphate → 1-dodecanoyl-sn-glycerol 3-phosphate + Acyl carrier protein in the cytosol. Glycerol-3-phosphate acyltransferase (C12:0) (EC 2.3.1.15), encoded by plsX.
- Glycerol 3-phosphate + Myristoyl-ACP (n-C14:0ACP) → 1-tetradecanoyl-sn-glycerol 3-phosphate + Acyl carrier protein in the cytosol. Glycerol-3-phosphate acyltransferase (C14:0) (EC 2.3.1.15), encoded by plsX.
- Glycerol 3-phosphate + Palmitoyl-ACP (n-C16:0ACP) → 1-hexadecanoyl-sn-glycerol 3-phosphate + Acyl carrier protein in the cytosol. Glycerol-3-phosphate acyltransferase (C16:0) (EC 2.3.1.15), encoded by plsX.
- Glycerol 3-phosphate + Cis-hexadec-9-enoyl-[acyl-carrier protein] (n-C16:1) → 1-hexadec-9-enoyl-sn-glycerol 3-phosphate + Acyl carrier protein in the cytosol. Glycerol-3-phosphate acyltransferase (C16:1) (EC 2.3.1.15), encoded by plsX.
- Glycerol 3-phosphate + Octadecanoyl-ACP (n-C18:0ACP) → 1-octadecanoyl-sn-glycerol 3-phosphate + Acyl carrier protein in the cytosol. Glycerol-3-phosphate acyltransferase (C18:0) (EC 2.3.1.15), encoded by plsX.
- Glycerol 3-phosphate + Cis-octadec-11-enoyl-[acyl-carrier protein] (n-C18:1) → 1-octadec-11-enoyl-sn-glycerol 3-phosphate + Acyl carrier protein in the cytosol. Glycerol-3-phosphate acyltransferase (C18:1) (EC 2.3.1.15), encoded by plsX.
- Glycerol 3-phosphate + NAD+ ⇌ Dihydroxyacetone phosphate + H+ + NADH in the cytosol. Glycerol-3-phosphate dehydrogenase (NAD) (EC 1.1.1.94), encoded by H3L93_RS09840.
- Dihydroxyacetone phosphate + H+ + NADPH → Glycerol 3-phosphate + NADP+ in the cytosol. Glycerol-3-phosphate dehydrogenase (NADP) (EC 1.1.1.94), encoded by H3L93_RS09840.